Automatically generated model for Zebrafish-Brain-wt - Zebrafish-Brain-wt (SimonLammmm/ad-pd-retinoid): Glycolysis / Gluconeogenesis
Organism: an organism or community that the file does not name
29 reactions.
The model file names no subsystems; reactions are grouped by the subsystem or pathway that their identifiers have in BiGG, VMH, KEGG or MetaCyc, so a group may be only a fragment of its pathway.

1. pyruvate:NAD+ 2-oxidoreductase (CoA-acetylating); [mitochondria], EC 2.3.1.12, 1.8.1.4, 1.2.4.1
   NAD+ + CoA + Pyruvate → NADH + CO2 + Acetyl-CoA + H+  (mitochondrial matrix)

2. ATP:D-glucose 6-phosphotransferase [mitochondrial outer membrane], EC 2.7.1.1, 2.7.1.2
   ATP + D-glucose → ADP + H+ + D-Glucose 6-phosphate  (cytoplasm)

3. alpha-D-Glucose 6-phosphate ketol-isomerase [cytosol], EC 5.3.1.9
   D-Glucose 6-phosphate ⇌ D-Fructose 6-phosphate  (cytoplasm)

4. ATP:D-fructose-6-phosphate 1-phosphotransferase [cytosol], EC 2.7.1.11
   ATP + D-Fructose 6-phosphate → ADP + D-Fructose 1,6-bisphosphate  (cytoplasm)

5. D-Fructose-1,6-bisphosphate 1-phosphohydrolase [cytosol], EC 3.1.3.11
   H2O + D-Fructose 1,6-bisphosphate → Phosphate + D-Fructose 6-phosphate  (cytoplasm)

6. D-fructose-1,6-bisphosphate D-glyceraldehyde-3-phosphate-lyase (glycerone-phosphate-forming) [cytosol], EC 4.1.2.13
   Dihydroxyacetone phosphate + Glyceraldehyde 3-phosphate ⇌ D-Fructose 1,6-bisphosphate  (cytoplasm)

7. GTP:oxaloacetate carboxy-lyase (adding GTP;phosphoenolpyruvate-forming); [cytosol], EC 4.1.1.32
   Oxaloacetate + GTP → CO2 + GDP + Phosphoenolpyruvate  (cytoplasm)

8. ATP:pyruvate 2-O-phosphotransferase [cytosol], EC 2.7.1.40
   ADP + Phosphoenolpyruvate + H+ → ATP + Pyruvate  (cytoplasm)

9. (S)-Lactate:NAD+ oxidoreductase [cytosol], EC 1.1.1.27
   NAD+ + L-Lactate ⇌ NADH + Pyruvate + H+  (cytoplasm)

10. 2-phospho-D-glycerate hydro-lyase (phosphoenolpyruvate-forming) [cytosol], EC 4.2.1.11
   D-Glycerate 2-phosphate ⇌ H2O + Phosphoenolpyruvate  (cytoplasm)

11. GTP:oxaloacetate carboxy-lyase (adding GTP;phosphoenolpyruvate-forming); [mitochondria], EC 4.1.1.32
   Oxaloacetate + GTP → CO2 + GDP + Phosphoenolpyruvate  (mitochondrial matrix)

12. Acetaldehyde:NAD+ oxidoreductase [mitochondria], EC 1.2.1.3
   H2O + NAD+ + Acetaldehyde → NADH + Acetate + H+  (mitochondrial matrix)

13. ITP:oxaloacetate carboxy-lyase (adding ITP; phosphoenolpyruvate-forming); [mitochondria], EC 4.1.1.32
   Oxaloacetate + ITP → CO2 + Phosphoenolpyruvate + IDP  (mitochondrial matrix)

14. 2-Phospho-D-glycerate 2,3-phosphomutase [cytosol], EC 5.4.2.1
   D-Glycerate 2-phosphate ⇌ 3-Phospho-D-glycerate  (cytoplasm)

15. ATP:3-phospho-D-glycerate 1-phosphotransferase [cytosol], EC 2.7.2.3
   ATP + 3-Phospho-D-glycerate ⇌ ADP + 3-Phospho-D-glyceroyl phosphate  (cytoplasm)

16. D-glyceraldehyde-3-phosphate:NAD+ oxidoreductase (phosphorylating) [cytosol], EC 1.2.1.12
   NAD+ + Phosphate + Glyceraldehyde 3-phosphate ⇌ NADH + H+ + 3-Phospho-D-glyceroyl phosphate  (cytoplasm)

17. 3-phospho-D-glycerate 1,2-phosphomutase [cytosol], EC 5.4.2.1
   3-Phospho-D-glyceroyl phosphate ⇌ 2,3-Bisphospho-D-glycerate  (cytoplasm)

18. 2,3-bisphospho-D-glycerate 2-phosphohydrolase [cytosol], EC 3.1.3.13
   H2O + 2,3-Bisphospho-D-glycerate → Phosphate + 3-Phospho-D-glycerate  (cytoplasm)

19. D-Glucose 1-epimerase [cytosol], EC 5.1.3.3
   D-glucose ⇌ Beta D-glucose  (cytoplasm)

20. ATP:beta-D-glucose 6-phosphotransferase [mitochondrial outer membrane], EC 2.7.1.1, 2.7.1.2
   ATP + Beta D-glucose → ADP + Beta D glucose 6 phosphate C6H11O9P  (cytoplasm)

21. beta-D-Glucose 6-phosphate ketol-isomerase [cytosol], EC 5.3.1.9
   Beta D glucose 6 phosphate C6H11O9P ⇌ Beta-D-Fructose 6-phosphate  (cytoplasm)

22. alpha-D-Glucose 6-phosphate ketol-isomerase [cytosol], EC 5.3.1.9
   Alpha-D-glucose 6 phosphate ⇌ Beta-D-Fructose 6-phosphate  (cytoplasm)

23. ATP:D-fructose-6-phosphate 1-phosphotransferase [cytosol], EC 2.7.1.11
   ATP + Beta-D-Fructose 6-phosphate → ADP + Beta-D-Fructose 1,6-bisphosphate  (cytoplasm)

24. beta-D-fructose-1,6-bisphosphate D-glyceraldehyde-3-phosphate-lyase (glycerone-phosphate-forming) [cytosol], EC 4.1.2.13
   Beta-D-Fructose 1,6-bisphosphate ⇌ Dihydroxyacetone phosphate + Glyceraldehyde 3-phosphate  (cytoplasm)

25. D-glyceraldehyde-3-phosphate aldose-ketose-isomerase [cytosol], EC 5.3.1.1
   Glyceraldehyde 3-phosphate ⇌ Dihydroxyacetone phosphate  (cytoplasm)

26. ATP:D-fructose-6-phosphate 1-phosphotransferase [plasma membrane], EC 2.7.1.11
   ATP + Beta-D-Fructose 6-phosphate → ADP + Beta-D-Fructose 1,6-bisphosphate  (cytoplasm)

27. ATP:alpha-D-glucose 6-phosphotransferase [mitochondrial outer membrane], EC 2.7.1.1, 2.7.1.2
   ATP + D-glucose → ADP + Alpha-D-glucose 6 phosphate  (cytoplasm)

28. pyruvate dehydrogenase E1 component alpha subunit, chloroplast [mitochondria], EC 1.2.4.1
   2-(alpha-Hydroxyethyl)thiamine diphosphate + Lipoamide-E → Thiamine diphosphate + S-Acetyldihydrolipoamide-E  (mitochondrial matrix)

29. acetyl-CoA:enzyme N6-(dihydrolipoyl)lysine S-acetyltransferase [mitochondria], EC 2.3.1.12
   CoA + S-Acetyldihydrolipoamide-E → Acetyl-CoA + Dihydrolipoamide-E  (mitochondrial matrix)